2775506928_genes (wtscott31/megasphaera-mjr8396c-gem): 3,6-anhydro-alpha-L-galactopyranose degradation
Organism: an organism or community that the file does not name
6 reactions and 6 genes.

- ATP + 2-keto-3-deoxygluconate -> H+ + ADP + 2-Keto-3-deoxy-6-phosphogluconate in the cytosol. ATP:2-dehydro-3-deoxy-D-gluconate 6-phosphotransferase (EC 2.7.1.178, 2.7.1.45), encoded by 2776381915. MetaNetX MNXR97216.
- 2-Keto-3-deoxy-6-phosphogluconate <-> Pyruvate + Glyceraldehyde3-phosphate in the cytosol. 2-dehydro-3-deoxy-D-gluconate-6-phosphate D-glyceraldehyde-3-phosphate-lyase (EC 4.1.2.55, 4.1.2.14), no gene assigned. KEGG R05605; MetaNetX MNXR97897.
- 2-Dehydro-3-deoxy-D-galactonate 6-phosphate <-> Pyruvate + Glyceraldehyde3-phosphate in the cytosol. 2-dehydro-3-deoxy-D-galactonate-6-phosphate D-glyceraldehyde-3-phosphate-lyase (pyruvate-forming) (EC 4.1.2.55, 4.1.2.14), no gene assigned. KEGG R01064; MetaNetX MNXR97220.
- (2R)-2-hydroxy-4-oxopentanedioate <-> Pyruvate + Glyoxalate in the cytosol. D-4-Hydroxy-2-oxoglutarate glyoxylate-lyase (EC 4.1.1.112), encoded by 2776381754 or 2776382270 or 2776382307.
- NAD + 2-keto-3-deoxygluconate <-> H+ + NADH + 2,5-Diketo-3-deoxy-D-gluconate in the cytosol. 2-Dehydro-3-deoxy-D-gluconate:NAD+ 5-oxidoreductase (EC 1.1.1.125), encoded by 2776381255 or 2776381916. MetaNetX MNXR107048.
- ATP + 2-keto-3-deoxygluconate -> H+ + ADP + 2-Dehydro-3-deoxy-D-galactonate 6-phosphate in the cytosol. ATP:2-dehydro-3-deoxy-D-gluconate 6-phosphotransferase (EC 2.7.1.178, 2.7.1.45), encoded by 2776381915.

Genes: 2776381915, 2776381255, 2776381916, 2776381754, 2776382270, 2776382307